# Cardiolipin Biosynthesis CL(i-13:0/21:0/23:0/a-25:0) (PW254852)

Organism: Homo sapiens
Category: Metabolic

## Reactions among these elements
1. Dihydroxyacetone phosphate + NADH => Glycerol 3-phosphate + NAD; catalyst: Glycerol-3-phosphate dehydrogenase [NAD(+)], cytoplasmic (GPD1)
2. Isotridecanoyl-CoA + Glycerol 3-phosphate => Coenzyme A + LysoPA(i-13:0/0:0); catalyst: Glycerol-3-phosphate acyltransferase (GPAM)

## Proteins
Glycerol-3-phosphate dehydrogenase [NAD(+)], cytoplasmic (GPD1, P21695); 1-Acyl-sn-glycerol-3-phosphate acyltransferase epsilon (AGPAT5, Q9NUQ2); Phosphatidate cytidylyltransferase 2 (CDS2, O95674); CDP-diacylglycerol--glycerol-3-phosphate 3-phosphatidyltransferase, mitochondrial (PGS1, Q32NB8); Phosphatidylglycerophosphatase and protein-tyrosine phosphatase 1 (PTPMT1, Q8WUK0); Cardiolipin synthase (CRLS1, Q9UJA2); Glycerol-3-phosphate acyltransferase

## Genes in the diagram
GPAM

## Metabolites
Coenzyme A; Cytidine monophosphate; Cytidine triphosphate; Dihydroxyacetone phosphate; Glycerol 3-phosphate; Heneicosanoyl-CoA; Hydrogen Ion; Isotridecanoyl-CoA; LysoPA(i-13:0/0:0); NAD; NADH; PG(16:0/16:0); Phosphate; Pyrophosphate; Water

## Description
Cardiolipin (CL) is an important component of the inner mitochondrial membrane where it constitutes about 20% of the total lipid composition. It is essential for the optimal function of numerous enzymes that are involved in mitochondrial energy metabolism (Wikipedia). Cardiolipin biosynthesis occurs mainly in the mitochondria, but there also exists an alternative synthesis route for CDP-diacylglycerol that takes place in the endoplasmic reticulum. This second route may supplement this pathway. All membrane-localized enzymes are coloured dark green in the image. First, dihydroxyacetone phosphate (or glycerone phosphate) from glycolysis is used by the cytosolic enzyme glycerol-3-phosphate dehydrogenase [NAD(+)] to synthesize sn-glycerol 3-phosphate. Second, the mitochondrial outer membrane enzyme glycerol-3-phosphate acyltransferase esterifies an acyl-group to the sn-1 position of sn-glycerol 3-phosphate to form 1-acyl-sn-glycerol 3-phosphate (lysophosphatidic acid or LPA). Third, the enzyme 1-acyl-sn-glycerol-3-phosphate acyltransferase converts LPA into phosphatidic acid (PA or 1,2-diacyl-sn-glycerol 3-phosphate) by esterifying an acyl-group to the sn-2 position of the glycerol backbone. PA is then transferred to the inner mitochondrial membrane to continue cardiolipin synthesis. Fourth, magnesium-dependent phosphatidate cytidylyltransferase catalyzes the conversion of PA into CDP-diacylglycerol. Fifth, CDP-diacylglycerol--glycerol-3-phosphate 3-phosphatidyltransferase synthesizes phosphatidylglycerophosphate (PGP). Sixth, phosphatidylglycerophosphatase and protein-tyrosine phosphatase dephosphorylates PGP to form phosphatidylglycerol (PG). Last, cardiolipin synthase catalyzes the synthesis of cardiolipin by transferring a phosphatidyl group from a second CDP-diacylglycerol to PG. It requires a divalent metal cation cofactor.

## References
PMID 16678169, PMID 21173190, PMID 22409430, PMID 16460752